D-galactonate degradation in an organism or community that the file does not name
Subsystem of GCA_036503815.1 (dienerlab/2026_strain_course), a genome-scale metabolic model of an organism or community that the file does not name. It holds 3 reactions and 4 genes.

1. D-Galactonate hydro-lyase (rxn02173_c0), EC 4.2.1.140, 4.2.1.6
   D-Galactonate -> H2O + 2-Dehydro-3-deoxy-D-galactonate  (cytosol)
   Genes: AP027764_1_11 or AP027764_1_4493

2. ATP:2-dehydro-3-deoxy-galactonokinase (rxn02429_c0), EC 2.7.1.178, 2.7.1.58
   ATP + 2-Dehydro-3-deoxy-D-galactonate -> H+ + ADP + 2-Dehydro-3-deoxy-D-galactonate 6-phosphate  (cytosol)
   Genes: AP027764_1_9

3. 2-dehydro-3-deoxy-D-galactonate-6-phosphate D-glyceraldehyde-3-phosphate-lyase (pyruvate-forming) (rxn00783_c0), EC 4.1.2.55, 4.1.2.14
   2-Dehydro-3-deoxy-D-galactonate 6-phosphate <-> Pyruvate + Glyceraldehyde3-phosphate  (cytosol)
   Genes: AP027764_1_2028

Genes: AP027764_1_2028, AP027764_1_11, AP027764_1_4493, AP027764_1_9